# Oxidative phosphorylation - Agarivorans sp. Z349TD_7
KEGG pathway agaz00190
Organism: Agarivorans sp. Z349TD_7 (Prokaryotes > Bacteria > other Gammaproteobacteria > Agarivorans)
The steps and any description are KEGG's general ones. This genome's genes are matched to them by orthology.
Only part of this genome's gene assignments is listed here.
Class: Metabolism > Energy metabolism

[Reactions]
- Succinate + Quinone => Fumarate + Hydroquinone. Quinone + Succinate <=> Hydroquinone + Fumarate (R02164, EC 1.3.5.1). Catalysed by succinate dehydrogenase flavoprotein subunit: sdhA (ACRRSZ_20595); succinate dehydrogenase iron-sulfur subunit: ACRRSZ_20590.

[Other genes on the map]
- ccoN (ACRRSZ_18910): cytochrome c oxidase cbb3-type subunit I [K00404; EC 7.1.1.9]
- atpE (ACRRSZ_07390): F-type H+-transporting ATPase subunit c [K02110]
- atpA (ACRRSZ_07405): F-type H+/Na+-transporting ATPase subunit alpha [K02111; EC 7.1.2.2, 7.2.2.1]
- atpD (ACRRSZ_07415): F-type H+/Na+-transporting ATPase subunit beta [K02112; EC 7.1.2.2, 7.2.2.1]
- ctaD (ACRRSZ_09835): cytochrome c oxidase subunit I [K02274; EC 7.1.1.9]
- ppk2 (ACRRSZ_07590): polyphosphate kinase [K22468; EC 2.7.4.34]

[Modules complete in this genome]
- Cytochrome c oxidase, cbb3-type (M00156)
- Succinate dehydrogenase, prokaryotes (M00149)
- Cytochrome c oxidase, prokaryotes (M00155)
- F-type ATPase, prokaryotes and chloroplasts (M00157)
